Fructose and mannose metabolism in Lawsonia intracellularis N343
Subsystem of Path2Models BMID000000142106, a genome-scale metabolic model of Lawsonia intracellularis N343. It holds 10 reactions and 9 genes.
The model assigns no subsystems; reactions are grouped by the KEGG pathway of their KEGG reaction, so a group may be only a fragment of its pathway. Arrows are two-way because the pipeline did not curate directions.

reaction | equation | compartment | EC | gene rule | PMID
MNXR2184_i: D-fructose-1,6-bisphosphate D-glyceraldehyde-3-phosphate-lyase (glycerone-phosphate-forming) | D-fructofuranose 1,6-bisphosphate(4-) ⇌ D-glyceraldehyde 3-phosphate + glycerone phosphate | intracellular | 4.1.2.13 | fba | -
MNXR5115_i: D-glyceraldehyde-3-phosphate aldose-ketose-isomerase | glycerone phosphate ⇌ D-glyceraldehyde 3-phosphate | intracellular | 5.3.1.1 | tpiA | -
MNXR2185_i: D-Fructose 1-phosphate D-glyceraldehyde-3-phosphate-lyase | D-glyceraldehyde + glycerone phosphate ⇌ D-fructofuranose 1-phosphate(2-) | intracellular | 4.1.2.13 | fba | -
MNXR39694_i: ATP:D-fructose-6-phosphate 1-phosphotransferase | H(+) + D-fructofuranose 1,6-bisphosphate(4-) + ADP ⇌ ATP + beta-D-fructofuranose 6-phosphate(2-) | intracellular | 2.7.1.11 | LAW_RS00285 or glpX or fbp | -
MNXR39683_i: D-Fructose-1,6-bisphosphate 1-phosphohydrolase | H2O + D-fructofuranose 1,6-bisphosphate(4-) ⇌ beta-D-fructofuranose 6-phosphate(2-) + phosphate | intracellular | 3.1.3.11 | glpX or fbp or LAW_RS00285 | -
MNXR35756_i: beta-D-fructose-2,6-bisphosphate 2-phosphohydrolase | H2O + beta-D-fructofuranose 2,6-bisphosphate(4-) ⇌ beta-D-fructofuranose 6-phosphate(2-) + phosphate | intracellular | 3.1.3.25, 3.1.3.46 | LAW_RS00525 | -
MNXR39690_i: diphosphate:D-fructose-6-phosphate 1-phosphotransferase | H(+) + D-fructofuranose 1,6-bisphosphate(4-) + phosphate ⇌ diphosphate(3-) + beta-D-fructofuranose 6-phosphate(2-) | intracellular | 2.7.1.90 | LAW_RS00285 or glpX or fbp | -
MNXR4351_i: D-mannose 6-phosphate 1,6-phosphomutase | alpha-D-mannose 1-phosphate(2-) ⇌ D-mannopyranose 6-phosphate(2-) | intracellular | 5.4.2.8 | LAW_RS03695 | -
MNXR2597_i: GDP-L-fucose:NADP+ 4-oxidoreductase (3,5-epimerizing) | H(+) + GDP-4-dehydro-6-deoxy-alpha-D-mannose(2-) + NADPH ⇌ GDP-beta-L-fucose(2-) + NADP(+) | intracellular | 1.1.1.271 | LAW_RS07190 | -
MNXR2783_i: GDP-mannose 4,6-hydro-lyase (GDP-4-dehydro-6-deoxy-D-mannose-forming) | H2O + GDP-4-dehydro-6-deoxy-alpha-D-mannose(2-) ⇌ GDP-alpha-D-mannose | intracellular | 4.2.1.47 | gmd | -